Pathway: Biosynthesis of secondary metabolites - Sulfurimonas marina (part 1 of 2)
KEGG pathway smax01110
Organism: Sulfurimonas marina (Prokaryotes > Bacteria > Campylobacterota > Sulfurimonas)
Derived from the reference map by orthology, which does not show that the pathway is active here.
Only part of this genome's gene assignments is listed here.
Class: Pathway map

Valine/isoleucine biosynthesis, pyruvate => valine / 2-oxobutanoate => isoleucine (module M00019, complete in this genome)
1. Pyruvate <=> (S)-2-Acetolactate. (S)-2-Acetolactate + CO2 <=> 2 Pyruvate (R00226, EC 2.2.1.6). Catalysed by acetolactate synthase I/II/III large subunit: FJR03_06170; acetolactate synthase I/III small subunit: ilvN (FJR03_06165).
2. (S)-2-Acetolactate <=> 3-Hydroxy-3-methyl-2-oxobutanoic acid (R05071, EC 1.1.1.86). Catalysed by ketol-acid reductoisomerase: ilvC (FJR03_02390).
3. 3-Hydroxy-3-methyl-2-oxobutanoic acid <=> (R)-2,3-Dihydroxy-3-methylbutanoate. (R)-2,3-Dihydroxy-3-methylbutanoate + NADP+ <=> 3-Hydroxy-3-methyl-2-oxobutanoic acid + NADPH + H+ (R04440, EC 1.1.1.86). Catalysed by ketol-acid reductoisomerase: ilvC.
Alternative to steps 2-3: (S)-2-Acetolactate => (R)-2,3-Dihydroxy-3-methylbutanoate. (R)-2,3-Dihydroxy-3-methylbutanoate + NADP+ <=> (S)-2-Acetolactate + NADPH + H+ (R04439, EC 1.1.1.86). Catalysed by ketol-acid reductoisomerase: ilvC.
4. (R)-2,3-Dihydroxy-3-methylbutanoate <=> 3-Methyl-2-oxobutanoic acid. (R)-2,3-Dihydroxy-3-methylbutanoate <=> 3-Methyl-2-oxobutanoic acid + H2O (R04441, EC 4.2.1.9). Catalysed by dihydroxy-acid dehydratase: ilvD (FJR03_10485).
5. 3-Methyl-2-oxobutanoic acid <=> L-Valine. L-Valine + 2-Oxoglutarate <=> 3-Methyl-2-oxobutanoic acid + L-Glutamate (R01214, EC 2.6.1.42). Catalysed by branched-chain amino acid aminotransferase: FJR03_09690.
6. New starting compound: 2-Oxobutanoate <=> (S)-2-Aceto-2-hydroxybutanoate. Pyruvate + 2-Oxobutanoate <=> (S)-2-Aceto-2-hydroxybutanoate + CO2 (R08648, EC 2.2.1.6). Catalysed by acetolactate synthase I/II/III large subunit: FJR03_06170; acetolactate synthase I/III small subunit: ilvN.
7. (S)-2-Aceto-2-hydroxybutanoate <=> (R)-3-Hydroxy-3-methyl-2-oxopentanoate (R05069, EC 1.1.1.86). Catalysed by ketol-acid reductoisomerase: ilvC.
8. (R)-3-Hydroxy-3-methyl-2-oxopentanoate <=> (R)-2,3-Dihydroxy-3-methylpentanoate. (R)-2,3-Dihydroxy-3-methylpentanoate + NADP+ <=> (R)-3-Hydroxy-3-methyl-2-oxopentanoate + NADPH + H+ (R05068, EC 1.1.1.86). Catalysed by ketol-acid reductoisomerase: ilvC.
9. (R)-2,3-Dihydroxy-3-methylpentanoate <=> (S)-3-Methyl-2-oxopentanoic acid. (R)-2,3-Dihydroxy-3-methylpentanoate <=> (S)-3-Methyl-2-oxopentanoic acid + H2O (R05070, EC 4.2.1.9). Catalysed by dihydroxy-acid dehydratase: ilvD.
10. (S)-3-Methyl-2-oxopentanoic acid <=> L-Isoleucine. L-Isoleucine + 2-Oxoglutarate <=> (S)-3-Methyl-2-oxopentanoic acid + L-Glutamate (R02199, EC 2.6.1.42). Catalysed by branched-chain amino acid aminotransferase: FJR03_09690.

Shikimate pathway, phosphoenolpyruvate + erythrose-4P => chorismate (module M00022, complete in this genome)
1. Phosphoenolpyruvate + D-Erythrose 4-phosphate <=> 2-Dehydro-3-deoxy-D-arabino-heptonate 7-phosphate. Phosphoenolpyruvate + D-Erythrose 4-phosphate + H2O <=> 2-Dehydro-3-deoxy-D-arabino-heptonate 7-phosphate + Orthophosphate (R01826, EC 2.5.1.54). Catalysed by 3-deoxy-7-phosphoheptulonate synthase: FJR03_07340.
2. 2-Dehydro-3-deoxy-D-arabino-heptonate 7-phosphate <=> 3-Dehydroquinate. 2-Dehydro-3-deoxy-D-arabino-heptonate 7-phosphate <=> 3-Dehydroquinate + Orthophosphate (R03083, EC 4.2.3.4). Catalysed by 3-dehydroquinate synthase: FJR03_05275.
3. 3-Dehydroquinate <=> 3-Dehydroshikimate. 3-Dehydroquinate <=> 3-Dehydroshikimate + H2O (R03084, EC 4.2.1.10). Catalysed by 3-dehydroquinate dehydratase II: aroQ (FJR03_07795).
4. 3-Dehydroshikimate <=> Shikimate. Shikimate + NADP+ <=> 3-Dehydroshikimate + NADPH + H+ (R02413, EC 1.1.1.25). Catalysed by shikimate dehydrogenase: FJR03_07400.
5. Shikimate <=> Shikimate 3-phosphate. ATP + Shikimate <=> ADP + Shikimate 3-phosphate (R02412, EC 2.7.1.71). Catalysed by shikimate kinase: FJR03_02550.
6. Shikimate 3-phosphate <=> 5-O-(1-Carboxyvinyl)-3-phosphoshikimate. Phosphoenolpyruvate + Shikimate 3-phosphate <=> Orthophosphate + 5-O-(1-Carboxyvinyl)-3-phosphoshikimate (R03460, EC 2.5.1.19). Catalysed by 3-phosphoshikimate 1-carboxyvinyltransferase: aroA (FJR03_04680).
7. 5-O-(1-Carboxyvinyl)-3-phosphoshikimate <=> Chorismate. 5-O-(1-Carboxyvinyl)-3-phosphoshikimate <=> Chorismate + Orthophosphate (R01714, EC 4.2.3.5). Catalysed by chorismate synthase: aroC (FJR03_11055).

Tryptophan biosynthesis, chorismate => tryptophan (module M00023, complete in this genome)
1. Chorismate <=> Anthranilate. Chorismate + Ammonia <=> Anthranilate + Pyruvate + H2O (R00985, EC 4.1.3.27). Catalysed by anthranilate synthase component I: FJR03_07395; anthranilate synthase component II: FJR03_03165. Alternatively: Chorismate + L-Glutamine <=> Anthranilate + Pyruvate + L-Glutamate (R00986, EC 4.1.3.27). Catalysed by anthranilate synthase component I: FJR03_07395; anthranilate synthase component II: FJR03_03165.
2. Anthranilate <=> N-(5-Phospho-D-ribosyl)anthranilate. N-(5-Phospho-D-ribosyl)anthranilate + Diphosphate <=> Anthranilate + 5-Phospho-alpha-D-ribose 1-diphosphate (R01073, EC 2.4.2.18). Catalysed by anthranilate phosphoribosyltransferase: trpD (FJR03_06280).
3. N-(5-Phospho-D-ribosyl)anthranilate <=> 1-(2-Carboxyphenylamino)-1-deoxy-D-ribulose 5-phosphate (R03509, EC 5.3.1.24). Catalysed by phosphoribosylanthranilate isomerase: FJR03_08615.
4. 1-(2-Carboxyphenylamino)-1-deoxy-D-ribulose 5-phosphate <=> Indoleglycerol phosphate. 1-(2-Carboxyphenylamino)-1-deoxy-D-ribulose 5-phosphate <=> Indoleglycerol phosphate + CO2 + H2O (R03508, EC 4.1.1.48). Catalysed by indole-3-glycerol phosphate synthase: trpC (FJR03_04140).
5. Indoleglycerol phosphate <=> L-Tryptophan. L-Serine + Indoleglycerol phosphate <=> L-Tryptophan + D-Glyceraldehyde 3-phosphate + H2O (R02722, EC 4.2.1.20). Catalysed by tryptophan synthase alpha chain: trpA (FJR03_09050); tryptophan synthase beta chain: trpB (FJR03_05480).

Threonine biosynthesis, aspartate => homoserine => threonine (module M00018, complete in this genome)
1. L-Aspartate <=> 4-Phospho-L-aspartate. ATP + L-Aspartate <=> ADP + 4-Phospho-L-aspartate (R00480, EC 2.7.2.4). Catalysed by aspartate kinase: FJR03_02215.
2. 4-Phospho-L-aspartate <=> L-Aspartate 4-semialdehyde. L-Aspartate 4-semialdehyde + Orthophosphate + NADP+ <=> 4-Phospho-L-aspartate + NADPH + H+ (R02291, EC 1.2.1.11). Catalysed by aspartate-semialdehyde dehydrogenase: FJR03_08040.
3. L-Aspartate 4-semialdehyde <=> L-Homoserine. L-Homoserine + NAD+ <=> L-Aspartate 4-semialdehyde + NADH + H+ (R01773, EC 1.1.1.3). Catalysed by homoserine dehydrogenase: FJR03_09990. Alternatively: L-Homoserine + NADP+ <=> L-Aspartate 4-semialdehyde + NADPH + H+ (R01775, EC 1.1.1.3). Catalysed by homoserine dehydrogenase: FJR03_09990.
4. L-Homoserine <=> O-Phospho-L-homoserine. ATP + L-Homoserine <=> ADP + O-Phospho-L-homoserine (R01771, EC 2.7.1.39). Catalysed by homoserine kinase: FJR03_07850.
5. O-Phospho-L-homoserine <=> L-Threonine. O-Phospho-L-homoserine + H2O <=> L-Threonine + Orthophosphate (R01466, EC 4.2.3.1). Catalysed by threonine synthase: FJR03_04500.

Leucine biosynthesis, 2-oxoisovalerate => 2-oxoisocaproate (module M00432, complete in this genome)
1. 3-Methyl-2-oxobutanoic acid + Acetyl-CoA <=> alpha-Isopropylmalate. alpha-Isopropylmalate + CoA <=> Acetyl-CoA + 3-Methyl-2-oxobutanoic acid + H2O (R01213, EC 2.3.3.13). Catalysed by 2-isopropylmalate synthase: leuA (FJR03_09805).
2. alpha-Isopropylmalate <=> (2R,3S)-3-Isopropylmalate. alpha-Isopropylmalate <=> 2-Isopropylmaleate + H2O (R03968, EC 4.2.1.33). Catalysed by 3-isopropylmalate/(R)-2-methylmalate dehydratase large subunit: FJR03_10980; 3-isopropylmalate/(R)-2-methylmalate dehydratase small subunit: FJR03_05585. Then: (2R,3S)-3-Isopropylmalate <=> 2-Isopropylmaleate + H2O (R04001, EC 4.2.1.33). Catalysed by 3-isopropylmalate/(R)-2-methylmalate dehydratase large subunit: FJR03_10980; 3-isopropylmalate/(R)-2-methylmalate dehydratase small subunit: FJR03_05585.
3. (2R,3S)-3-Isopropylmalate => 4-Methyl-2-oxopentanoate. (2R,3S)-3-Isopropylmalate + NAD+ <=> (2S)-2-Isopropyl-3-oxosuccinate + NADH + H+ (R04426, EC 1.1.1.85). Catalysed by 3-isopropylmalate dehydrogenase: leuB (FJR03_05590). Then: 4-Methyl-2-oxopentanoate + CO2 <=> (2S)-2-Isopropyl-3-oxosuccinate (R01652). Non-enzymatic.

Cysteine biosynthesis, serine => cysteine (module M00021, complete in this genome)
1. L-Serine <=> O-Acetyl-L-serine. L-Serine + Acetyl-CoA <=> O-Acetyl-L-serine + CoA (R00586, EC 2.3.1.30). Catalysed by serine O-acetyltransferase: cysE (FJR03_06125).
2. O-Acetyl-L-serine + Hydrogen sulfide <=> L-Cysteine. O-Acetyl-L-serine + Hydrogen sulfide <=> L-Cysteine + Acetate (R00897, EC 2.5.1.47). Catalysed by cysteine synthase: cysK (FJR03_09245).

Histidine biosynthesis, PRPP => histidine (module M00026, partly present)
1. 5-Phospho-alpha-D-ribose 1-diphosphate <=> 1-(5-Phospho-D-ribosyl)-ATP. 1-(5-Phospho-D-ribosyl)-ATP + Diphosphate <=> ATP + 5-Phospho-alpha-D-ribose 1-diphosphate (R01071, EC 2.4.2.17). Catalysed by ATP phosphoribosyltransferase: FJR03_04750.
2. 1-(5-Phospho-D-ribosyl)-ATP <=> Phosphoribosyl-AMP. 1-(5-Phospho-D-ribosyl)-ATP + H2O <=> Phosphoribosyl-AMP + Diphosphate (R04035, EC 3.6.1.31). Catalysed by phosphoribosyl-AMP cyclohydrolase / phosphoribosyl-ATP pyrophosphohydrolase: FJR03_09680.
3. Phosphoribosyl-AMP <=> 5-(5-Phospho-D-ribosylaminoformimino)-1-(5-phosphoribosyl)-imidazole-4-carboxamide. Phosphoribosyl-AMP + H2O <=> 5-(5-Phospho-D-ribosylaminoformimino)-1-(5-phosphoribosyl)-imidazole-4-carboxamide (R04037, EC 3.5.4.19). Catalysed by phosphoribosyl-AMP cyclohydrolase / phosphoribosyl-ATP pyrophosphohydrolase: FJR03_09680.
4. 5-(5-Phospho-D-ribosylaminoformimino)-1-(5-phosphoribosyl)-imidazole-4-carboxamide <=> N-(5'-Phospho-D-1'-ribulosylformimino)-5-amino-1-(5''-phospho-D-ribosyl)-4-imidazolecarboxamide (R04640, EC 5.3.1.16). Catalysed by phosphoribosylformimino-5-aminoimidazole carboxamide ribotide isomerase: hisA (FJR03_09005).
5. N-(5'-Phospho-D-1'-ribulosylformimino)-5-amino-1-(5''-phospho-D-ribosyl)-4-imidazolecarboxamide <=> D-erythro-1-(Imidazol-4-yl)glycerol 3-phosphate. N-(5'-Phospho-D-1'-ribulosylformimino)-5-amino-1-(5''-phospho-D-ribosyl)-4-imidazolecarboxamide + L-Glutamine <=> D-erythro-1-(Imidazol-4-yl)glycerol 3-phosphate + 1-(5'-Phosphoribosyl)-5-amino-4-imidazolecarboxamide + L-Glutamate (R04558, EC 4.3.2.10). Catalysed by imidazole glycerol-phosphate synthase subunit HisF: hisF (FJR03_11390); imidazole glycerol-phosphate synthase subunit HisH: hisH (FJR03_09010).
6. D-erythro-1-(Imidazol-4-yl)glycerol 3-phosphate <=> 3-(Imidazol-4-yl)-2-oxopropyl phosphate. D-erythro-1-(Imidazol-4-yl)glycerol 3-phosphate <=> 3-(Imidazol-4-yl)-2-oxopropyl phosphate + H2O (R03457, EC 4.2.1.19). Catalysed by imidazoleglycerol-phosphate dehydratase: hisB (FJR03_05735).
7. 3-(Imidazol-4-yl)-2-oxopropyl phosphate <=> L-Histidinol phosphate. L-Histidinol phosphate + 2-Oxoglutarate <=> 3-(Imidazol-4-yl)-2-oxopropyl phosphate + L-Glutamate (R03243, EC 2.6.1.9). Catalysed by histidinol-phosphate aminotransferase: FJR03_02450.
8. L-Histidinol phosphate <=> L-Histidinol. Reaction R03013.
9. L-Histidinol <=> L-Histidinal. L-Histidinol + NAD+ <=> L-Histidinal + NADH + H+ (R03012, EC 1.1.1.23). Catalysed by histidinol dehydrogenase: hisD (FJR03_02560).
10. L-Histidinal <=> L-Histidine. L-Histidinal + H2O + NAD+ <=> L-Histidine + NADH + H+ (R01163, EC 1.1.1.23). Catalysed by histidinol dehydrogenase: hisD.

Heme biosynthesis, plants and bacteria, glutamate => heme (module M00121, partly present)
1. L-Glutamate <=> L-Glutamyl-tRNA(Glu). tRNA(Glu) + L-Glutamate + ATP <=> L-Glutamyl-tRNA(Glu) + Diphosphate + AMP (R05578, EC 6.1.1.17). Catalysed by glutamyl-tRNA synthetase: FJR03_10825.
2. L-Glutamyl-tRNA(Glu) <=> (S)-4-Amino-5-oxopentanoate. L-Glutamyl-tRNA(Glu) + NADPH + H+ <=> (S)-4-Amino-5-oxopentanoate + tRNA(Glu) + NADP+ (R04109, EC 1.2.1.70). Catalysed by glutamyl-tRNA reductase: FJR03_04015.
3. (S)-4-Amino-5-oxopentanoate <=> 5-Aminolevulinate. 5-Aminolevulinate <=> (S)-4-Amino-5-oxopentanoate (R02272, EC 5.4.3.8). Catalysed by glutamate-1-semialdehyde 2,1-aminomutase: hemL (FJR03_05545).
4. 5-Aminolevulinate <=> Porphobilinogen. 2 5-Aminolevulinate <=> Porphobilinogen + 2 H2O (R00036, EC 4.2.1.24). Catalysed by porphobilinogen synthase: hemB (FJR03_01575).
5. Porphobilinogen <=> Hydroxymethylbilane. 4 Porphobilinogen + H2O <=> Hydroxymethylbilane + 4 Ammonia (R00084, EC 2.5.1.61). Catalysed by hydroxymethylbilane synthase: hemC (FJR03_04035).
6. Hydroxymethylbilane <=> Uroporphyrinogen III. Reaction R03165.
7. Uroporphyrinogen III <=> Coproporphyrinogen III. Uroporphyrinogen III <=> Coproporphyrinogen III + 4 CO2 (R03197, EC 4.1.1.37). Catalysed by uroporphyrinogen decarboxylase: FJR03_08050.
8. Coproporphyrinogen III <=> Protoporphyrinogen IX. Coproporphyrinogen III + Oxygen <=> Protoporphyrinogen IX + 2 CO2 + 2 H2O (R03220, EC 1.3.3.3). Catalysed by coproporphyrinogen III oxidase: FJR03_05305. Alternatively: Coproporphyrinogen III + 2 S-Adenosyl-L-methionine <=> Protoporphyrinogen IX + 2 CO2 + 2 L-Methionine + 2 5'-Deoxyadenosine (R06895, EC 1.3.98.3). Catalysed by oxygen-independent coproporphyrinogen III oxidase: hemN (FJR03_03405).
9. Protoporphyrinogen IX => Protoporphyrin. Protoporphyrinogen IX + 3 Acceptor <=> Protoporphyrin + 3 Reduced acceptor (R12605, EC 1.3.99.-). Catalysed by protoporphyrinogen IX oxidase: hemJ (FJR03_01630).
10. Protoporphyrin <=> Heme. Protoporphyrin + Fe2+ <=> Heme + 2 H+ (R00310, EC 4.98.1.1). Catalysed by protoporphyrin/coproporphyrin ferrochelatase: FJR03_00980, FJR03_04960.

Riboflavin biosynthesis, plants and bacteria, GTP => riboflavin/FMN/FAD (module M00125, partly present)
1. GTP <=> 2,5-Diamino-6-(5-phospho-D-ribosylamino)pyrimidin-4(3H)-one. GTP + 4 H2O <=> Formate + 2,5-Diamino-6-(5-phospho-D-ribosylamino)pyrimidin-4(3H)-one + 2 Orthophosphate (R00425, EC 3.5.4.25). Catalysed by GTP cyclohydrolase II: ribA (FJR03_01570); 3,4-dihydroxy 2-butanone 4-phosphate synthase / GTP cyclohydrolase II: FJR03_06815.
2. 2,5-Diamino-6-(5-phospho-D-ribosylamino)pyrimidin-4(3H)-one <=> 5-Amino-6-(5'-phosphoribosylamino)uracil. 2,5-Diamino-6-(5-phospho-D-ribosylamino)pyrimidin-4(3H)-one + H2O <=> 5-Amino-6-(5'-phosphoribosylamino)uracil + Ammonia (R03459, EC 3.5.4.26). Catalysed by diaminohydroxyphosphoribosylaminopyrimidine deaminase / 5-amino-6-(5-phosphoribosylamino)uracil reductase: ribD (FJR03_07825).
3. 5-Amino-6-(5'-phosphoribosylamino)uracil <=> 5-Amino-6-(5'-phospho-D-ribitylamino)uracil. 5-Amino-6-(5'-phospho-D-ribitylamino)uracil + NADP+ <=> 5-Amino-6-(5'-phosphoribosylamino)uracil + NADPH + H+ (R03458, EC 1.1.1.193). Catalysed by diaminohydroxyphosphoribosylaminopyrimidine deaminase / 5-amino-6-(5-phosphoribosylamino)uracil reductase: ribD.
4. 5-Amino-6-(5'-phospho-D-ribitylamino)uracil <=> 5-Amino-6-(1-D-ribitylamino)uracil. Reaction R07280.
5. New starting compound: D-Ribulose 5-phosphate <=> L-3,4-Dihydroxybutan-2-one 4-phosphate. D-Ribulose 5-phosphate <=> L-3,4-Dihydroxybutan-2-one 4-phosphate + Formate (R07281, EC 4.1.99.12). Catalysed by 3,4-dihydroxy 2-butanone 4-phosphate synthase / GTP cyclohydrolase II: FJR03_06815.
6. 5-Amino-6-(1-D-ribitylamino)uracil + L-3,4-Dihydroxybutan-2-one 4-phosphate <=> 6,7-Dimethyl-8-(D-ribityl)lumazine. 5-Amino-6-(1-D-ribitylamino)uracil + L-3,4-Dihydroxybutan-2-one 4-phosphate <=> 6,7-Dimethyl-8-(D-ribityl)lumazine + 2 H2O + Orthophosphate (R04457, EC 2.5.1.78). Catalysed by 6,7-dimethyl-8-ribityllumazine synthase: FJR03_01680.
7. 6,7-Dimethyl-8-(D-ribityl)lumazine <=> Riboflavin. 2 6,7-Dimethyl-8-(D-ribityl)lumazine <=> Riboflavin + 5-Amino-6-(1-D-ribitylamino)uracil (R00066, EC 2.5.1.9). Catalysed by riboflavin synthase: ribE (FJR03_10235).
8. Riboflavin <=> FMN. ATP + Riboflavin <=> ADP + FMN (R00549, EC 2.7.1.26). Catalysed by riboflavin kinase / FMN adenylyltransferase: FJR03_03940.
9. FMN <=> FAD. ATP + FMN <=> Diphosphate + FAD (R00161, EC 2.7.7.2). Catalysed by riboflavin kinase / FMN adenylyltransferase: FJR03_03940.

C5 isoprenoid biosynthesis, non-mevalonate pathway (module M00096, partly present)
1. D-Glyceraldehyde 3-phosphate + Pyruvate <=> 1-Deoxy-D-xylulose 5-phosphate. Pyruvate + D-Glyceraldehyde 3-phosphate <=> 1-Deoxy-D-xylulose 5-phosphate + CO2 (R05636, EC 2.2.1.7). Catalysed by 1-deoxy-D-xylulose-5-phosphate synthase: FJR03_02470.
2. 1-Deoxy-D-xylulose 5-phosphate <=> 2-C-Methyl-D-erythritol 4-phosphate. 2-C-Methyl-D-erythritol 4-phosphate + NADP+ <=> 1-Deoxy-D-xylulose 5-phosphate + NADPH + H+ (R05688, EC 1.1.1.267). Catalysed by 1-deoxy-D-xylulose-5-phosphate reductoisomerase: FJR03_00490.
3. 2-C-Methyl-D-erythritol 4-phosphate <=> 4-(Cytidine 5'-diphospho)-2-C-methyl-D-erythritol. 2-C-Methyl-D-erythritol 4-phosphate + CTP <=> 4-(Cytidine 5'-diphospho)-2-C-methyl-D-erythritol + Diphosphate (R05633, EC 2.7.7.60). Catalysed by 2-C-methyl-D-erythritol 4-phosphate cytidylyltransferase / 2-C-methyl-D-erythritol 2,4-cyclodiphosphate synthase: FJR03_03555.
4. 4-(Cytidine 5'-diphospho)-2-C-methyl-D-erythritol <=> 2-Phospho-4-(cytidine 5'-diphospho)-2-C-methyl-D-erythritol. 4-(Cytidine 5'-diphospho)-2-C-methyl-D-erythritol + ATP <=> 2-Phospho-4-(cytidine 5'-diphospho)-2-C-methyl-D-erythritol + ADP (R05634, EC 2.7.1.148). Catalysed by 4-diphosphocytidyl-2-C-methyl-D-erythritol kinase: FJR03_09210.
5. 2-Phospho-4-(cytidine 5'-diphospho)-2-C-methyl-D-erythritol <=> 2-C-Methyl-D-erythritol 2,4-cyclodiphosphate. 2-Phospho-4-(cytidine 5'-diphospho)-2-C-methyl-D-erythritol <=> 2-C-Methyl-D-erythritol 2,4-cyclodiphosphate + CMP (R05637, EC 4.6.1.12). Catalysed by 2-C-methyl-D-erythritol 4-phosphate cytidylyltransferase / 2-C-methyl-D-erythritol 2,4-cyclodiphosphate synthase: FJR03_03555.
6. 2-C-Methyl-D-erythritol 2,4-cyclodiphosphate <=> 1-Hydroxy-2-methyl-2-butenyl 4-diphosphate. 2-C-Methyl-D-erythritol 2,4-cyclodiphosphate + 2 Reduced ferredoxin <=> 1-Hydroxy-2-methyl-2-butenyl 4-diphosphate + H2O + 2 Oxidized ferredoxin (R08689, EC 1.17.7.1). Catalysed by (E)-4-hydroxy-3-methylbut-2-enyl-diphosphate synthase: ispG (FJR03_01510). Alternatively: 1-Hydroxy-2-methyl-2-butenyl 4-diphosphate + H2O + Oxidized flavodoxin <=> 2-C-Methyl-D-erythritol 2,4-cyclodiphosphate + Reduced flavodoxin (R10859, EC 1.17.7.3). Catalysed by (E)-4-hydroxy-3-methylbut-2-enyl-diphosphate synthase: ispG.
7. 1-Hydroxy-2-methyl-2-butenyl 4-diphosphate <=> Isopentenyl diphosphate. 1-Hydroxy-2-methyl-2-butenyl 4-diphosphate + 2 Reduced ferredoxin + 2 H+ <=> Isopentenyl diphosphate + 2 Oxidized ferredoxin + H2O (R05884, EC 1.17.7.4). Catalysed by 4-hydroxy-3-methylbut-2-en-1-yl diphosphate reductase: FJR03_04685.
8. Isopentenyl diphosphate <=> Dimethylallyl diphosphate. Reaction R01123.

Lysine biosynthesis, DAP aminotransferase pathway, aspartate => lysine (module M00527, partly present)
1. L-Aspartate <=> 4-Phospho-L-aspartate. Reaction R00480 (FJR03_02215), as in step 1 of module M00018.
2. 4-Phospho-L-aspartate <=> L-Aspartate 4-semialdehyde. Reaction R02291 (FJR03_08040), as in step 2 of module M00018.
3. L-Aspartate 4-semialdehyde <=> (2S,4S)-4-Hydroxy-2,3,4,5-tetrahydrodipicolinate. L-Aspartate 4-semialdehyde + Pyruvate <=> (2S,4S)-4-Hydroxy-2,3,4,5-tetrahydrodipicolinate + H2O (R10147, EC 4.3.3.7). Catalysed by 4-hydroxy-tetrahydrodipicolinate synthase: FJR03_07065.
4. (2S,4S)-4-Hydroxy-2,3,4,5-tetrahydrodipicolinate <=> 2,3,4,5-Tetrahydrodipicolinate. 2,3,4,5-Tetrahydrodipicolinate + NAD+ + H2O <=> (2S,4S)-4-Hydroxy-2,3,4,5-tetrahydrodipicolinate + NADH + H+ (R04198, EC 1.17.1.8). Catalysed by 4-hydroxy-tetrahydrodipicolinate reductase: FJR03_09505. Alternatively: 2,3,4,5-Tetrahydrodipicolinate + NADP+ + H2O <=> (2S,4S)-4-Hydroxy-2,3,4,5-tetrahydrodipicolinate + NADPH + H+ (R04199, EC 1.17.1.8). Catalysed by 4-hydroxy-tetrahydrodipicolinate reductase: FJR03_09505.
5. 2,3,4,5-Tetrahydrodipicolinate <=> LL-2,6-Diaminoheptanedioate. Reaction R07613.
6. LL-2,6-Diaminoheptanedioate <=> meso-2,6-Diaminoheptanedioate (R02735, EC 5.1.1.7). Catalysed by diaminopimelate epimerase: FJR03_11175.
7. meso-2,6-Diaminoheptanedioate <=> L-Lysine. meso-2,6-Diaminoheptanedioate <=> L-Lysine + CO2 (R00451, EC 4.1.1.20). Catalysed by diaminopimelate decarboxylase: lysA (FJR03_02435).

Ornithine-ammonia cycle (module M00978, partly present)
1. Ammonia <=> L-Glutamine. ATP + L-Glutamate + Ammonia <=> ADP + Orthophosphate + L-Glutamine (R00253, EC 6.3.1.2). Catalysed by glutamine synthetase: glnA (FJR03_09790).
2. L-Glutamine <=> Carbamoyl phosphate. 2 ATP + L-Glutamine + HCO3- + H2O <=> 2 ADP + Orthophosphate + L-Glutamate + Carbamoyl phosphate (R00575, EC 6.3.5.5). Catalysed by carbamoyl-phosphate synthase large subunit: carB (FJR03_03655); carbamoyl-phosphate synthase small subunit: carA (FJR03_10415).
3. Carbamoyl phosphate <=> L-Citrulline. Carbamoyl phosphate + L-Ornithine <=> Orthophosphate + L-Citrulline (R01398, EC 2.1.3.3). Catalysed by ornithine carbamoyltransferase: argF (FJR03_01580).
4. L-Citrulline <=> N-(L-Arginino)succinate. ATP + L-Citrulline + L-Aspartate <=> AMP + Diphosphate + N-(L-Arginino)succinate (R01954, EC 6.3.4.5). Catalysed by argininosuccinate synthase: FJR03_03900.
5. N-(L-Arginino)succinate <=> L-Arginine. N-(L-Arginino)succinate <=> Fumarate + L-Arginine (R01086, EC 4.3.2.1). Catalysed by argininosuccinate lyase: argH (FJR03_04650).
6. L-Arginine <=> CO2 + Ammonia. Reaction R13308.

Pantothenate biosynthesis, valine/L-aspartate => pantothenate (module M00119, partly present)
1. L-Valine <=> 3-Methyl-2-oxobutanoic acid. Reaction R01214 (FJR03_09690), as in step 5 of module M00019.
2. 3-Methyl-2-oxobutanoic acid <=> 2-Dehydropantoate. 5,10-Methylenetetrahydrofolate + 3-Methyl-2-oxobutanoic acid + H2O <=> Tetrahydrofolate + 2-Dehydropantoate (R01226, EC 2.1.2.11). Catalysed by 3-methyl-2-oxobutanoate hydroxymethyltransferase: panB (FJR03_09040).
3. 2-Dehydropantoate <=> (R)-Pantoate. Reaction R02472.
4. New starting compound: L-Aspartate <=> beta-Alanine. L-Aspartate <=> beta-Alanine + CO2 (R00489, EC 4.1.1.11). Catalysed by aspartate 1-decarboxylase: FJR03_01245.
5. (R)-Pantoate + beta-Alanine <=> Pantothenate. ATP + (R)-Pantoate + beta-Alanine <=> AMP + Diphosphate + Pantothenate (R02473, EC 6.3.2.1). Catalysed by pantoate--beta-alanine ligase: FJR03_01435.

C10-C20 isoprenoid biosynthesis, bacteria (module M00364, partly present)
1. Dimethylallyl diphosphate + Isopentenyl diphosphate <=> Geranyl diphosphate. Dimethylallyl diphosphate + Isopentenyl diphosphate <=> Diphosphate + Geranyl diphosphate (R01658, EC 2.5.1.1). Catalysed by farnesyl diphosphate synthase: FJR03_01260.
2. Geranyl diphosphate + Isopentenyl diphosphate <=> trans,trans-Farnesyl diphosphate. Geranyl diphosphate + Isopentenyl diphosphate <=> Diphosphate + trans,trans-Farnesyl diphosphate (R02003, EC 2.5.1.10). Catalysed by farnesyl diphosphate synthase: FJR03_01260.
3. trans,trans-Farnesyl diphosphate + Isopentenyl diphosphate <=> Geranylgeranyl diphosphate. Reaction R02061.

dTDP-L-Rha biosynthesis, Glc-1P => dTDP-L-Rha (module M00793, partly present)
1. D-Glucose 1-phosphate <=> dTDP-glucose. dTTP + D-Glucose 1-phosphate <=> Diphosphate + dTDP-glucose (R02328, EC 2.7.7.24). Catalysed by glucose-1-phosphate thymidylyltransferase: rfbA (FJR03_03295).
2. dTDP-glucose <=> dTDP-4-oxo-6-deoxy-D-glucose. dTDP-glucose <=> dTDP-4-oxo-6-deoxy-D-glucose + H2O (R06513, EC 4.2.1.46). Catalysed by dTDP-glucose 4,6-dehydratase: rfbB (FJR03_03300).
3. dTDP-4-oxo-6-deoxy-D-glucose <=> dTDP-4-dehydro-beta-L-rhamnose. Reaction R06514.
4. dTDP-4-dehydro-beta-L-rhamnose <=> dTDP-L-rhamnose. Reaction R02777.

Further reactions
trans-Anhydromevalonate 5-phosphate <=> Isopentenyl phosphate. trans-Anhydromevalonate 5-phosphate <=> Isopentenyl phosphate + CO2 (R12895, EC 4.1.1.126). Catalysed by flavin prenyltransferase: FJR03_06100.
2-Phosphoglycolate <=> Glycolate. 2-Phosphoglycolate + H2O <=> Glycolate + Orthophosphate (R01334, EC 3.1.3.18). Catalysed by phosphoglycolate phosphatase: FJR03_05420, FJR03_10325.
Glycolate + Oxygen <=> Glyoxylate + Hydrogen peroxide (R00475, EC 1.1.3.15). Catalysed by glycolate dehydrogenase FAD-linked subunit: FJR03_01490; glycolate dehydrogenase iron-sulfur subunit: FJR03_03410.
Glycine <=> L-Serine. 5,10-Methylenetetrahydrofolate + Glycine + H2O <=> Tetrahydrofolate + L-Serine (R00945, EC 2.1.2.1). Catalysed by glycine hydroxymethyltransferase: FJR03_07380.
Demethylmenaquinol <=> Menaquinol. Demethylmenaquinol + S-Adenosyl-L-methionine <=> Menaquinol + S-Adenosyl-L-homocysteine (R09736, EC 2.1.1.163). Catalysed by demethylmenaquinone methyltransferase / 2-methoxy-6-polyprenyl-1,4-benzoquinol methylase: ubiE (FJR03_07820).
4-Hydroxybenzoate + all-trans-Polyprenyl diphosphate <=> 4-Hydroxy-3-polyprenylbenzoate. all-trans-Polyprenyl diphosphate + 4-Hydroxybenzoate <=> 4-Hydroxy-3-polyprenylbenzoate + Diphosphate (R05000, EC 2.5.1.39). Catalysed by 4-hydroxybenzoate polyprenyltransferase: FJR03_01735.
4-Hydroxy-3-polyprenylbenzoate <=> 2-Polyprenylphenol. 2-Polyprenylphenol + CO2 <=> 4-Hydroxy-3-polyprenylbenzoate (R04985, EC 4.1.1.98). Catalysed by 4-hydroxy-3-polyprenylbenzoate decarboxylase: FJR03_04640; flavin prenyltransferase: FJR03_06100.
2-Methoxy-6-all-trans-polyprenyl-1,4-benzoquinol <=> 5-Methoxy-2-methyl-3-(all-trans-polyprenyl)benzene-1,4-diol. S-Adenosyl-L-methionine + 2-Methoxy-6-all-trans-polyprenyl-1,4-benzoquinol <=> S-Adenosyl-L-homocysteine + 5-Methoxy-2-methyl-3-(all-trans-polyprenyl)benzene-1,4-diol (R09737, EC 2.1.1.201). Catalysed by demethylmenaquinone methyltransferase / 2-methoxy-6-polyprenyl-1,4-benzoquinol methylase: ubiE.
D-Fructose 6-phosphate <=> D-Mannose 6-phosphate. D-Mannose 6-phosphate <=> D-Fructose 6-phosphate (R00772, EC 5.3.1.8). Catalysed by mannose-1-phosphate guanylyltransferase / mannose-6-phosphate isomerase: FJR03_06805.
D-Mannose 6-phosphate <=> D-Mannose 1-phosphate (R01818, EC 5.4.2.8). Catalysed by phosphomannomutase / phosphoglucomutase: FJR03_08170; mannose-1-phosphate guanylyltransferase / phosphomannomutase: FJR03_11290.
D-Mannose 1-phosphate <=> GDP-mannose. GTP + D-Mannose 1-phosphate <=> Diphosphate + GDP-mannose (R00885, EC 2.7.7.13). Catalysed by mannose-1-phosphate guanylyltransferase / mannose-6-phosphate isomerase: FJR03_06805; mannose-1-phosphate guanylyltransferase / phosphomannomutase: FJR03_11290.
Anthraniloyl-CoA <=> 2-Methylquinolin-4-ol. Anthraniloyl-CoA + 2 Malonyl-CoA <=> 2-Methylquinolin-4-ol + 3 CO2 + 3 CoA (R12049, EC 2.3.1.-). Catalysed by acyl carrier protein: acpP (FJR03_08635).
Indoleglycerol phosphate <=> Indole. Indoleglycerol phosphate <=> Indole + D-Glyceraldehyde 3-phosphate (R02340, EC 4.2.1.20). Catalysed by tryptophan synthase alpha chain: trpA; tryptophan synthase beta chain: trpB.
L-Methionine <=> S-Adenosyl-L-methionine. Orthophosphate + Diphosphate + S-Adenosyl-L-methionine <=> ATP + L-Methionine + H2O (R00177, EC 2.5.1.6). Catalysed by S-adenosylmethionine synthetase: FJR03_01935.
Citrate <=> cis-Aconitate. Citrate <=> cis-Aconitate + H2O (R01325, EC 4.2.1.3). Catalysed by aconitate hydratase 2 / 2-methylisocitrate dehydratase: acnB (FJR03_05985).
